Limosilactobacillus_vaginalis_MAG_01_testmultiplegenomes (TheMEMOLab/SalmonMicrobialGenomeAtlas_SMGA): Heme synthesis
Organism: Limosilactobacillus vaginalis
4 reactions and 1 gene.

reaction | equation | compartment | EC | gene rule | PMID
Ferrochelatase, Cytosol | Fe2+ + Protoporphyrin => 2 H+ + Protoheme | cytosol | - | Limosilactobacillus_vaginalis_MAG_01__testmultiplegenomes.RAST.CDS.635 | -
Porphobilinogen Synthase | 2 5-Amino-4-oxopentanoate => 2 H2O + H+ + Porphobilinogen | cytosol | 4.2.1.24 | - | -
Hydroxymethylbilane Synthase | H2O + 4 Porphobilinogen => Hydroxymethylbilane + 4 Ammonium | cytosol | 2.5.1.61, 4.3.1.8 | - | -
Uroporphyrinogen-Iii Synthase | Hydroxymethylbilane => H2O + Uroporphyrinogen III | cytosol | 4.2.1.75 | - | -